One subsystem of Lactobacillus_reuteri_CF48_3A_ (opencobra/cobratoolbox), a genome-scale metabolic model of Limosilactobacillus reuteri CF48-3A: 5 reactions and 5 genes.

1. Hydroxymethylglutaryl CoA synthase, EC 2.3.3.10
   H+ + CoA + Hydroxymethylglutaryl-CoA <-> H2O + Acetyl-CoA + Acetoacetyl-CoA  (cytosol)
   Genes: 525341.3.peg.983

2. mevalonate kinase (atp) cytosol
   ATP + (R)-mevalonate -> H+ + ADP + (R)-5-phosphonatomevalonate(3-)  (cytosol)
   Genes: 525341.3.peg.1325

3. phosphomevalonate kinase, cytosol
   ATP + (R)-5-phosphonatomevalonate(3-) -> ADP + (R)-5-Diphosphomevalonate  (cytosol)
   Genes: 525341.3.peg.1327

4. diphosphomevalonate decarboxylase, cytosol
   ATP + (R)-5-Diphosphomevalonate -> CO2 + phosphate + ADP + Isopentenyl diphosphate  (cytosol)
   Genes: 525341.3.peg.1326

5. isopentenyl-diphosphate D-isomerase, EC 5.3.3.2
   Isopentenyl diphosphate <-> Dimethylallyl diphosphate  (cytosol)
   Genes: 525341.3.peg.1328

Subsystem: Squalene and cholesterol synthesis